Porphyrin and chlorophyll metabolism in Limosilactobacillus fermentum
Subsystem of Lactobacillus fermentum strain 279 (Tjmoutinho/Lactobacillus), a genome-scale metabolic model of Limosilactobacillus fermentum. It holds 17 reactions and 3 genes.
The model file names no subsystems; reactions are grouped by the subsystem or pathway that their identifiers have in BiGG, VMH, KEGG or MetaCyc, so a group may be only a fragment of its pathway.

reaction | equation | compartment | EC | gene rule | PMID
rxn06937_c: L-Glutamate:tRNA(Glu) ligase (AMP-forming) | ATP + L-Glutamate + tRNA-Glu -> PPi + AMP + H+ + L-Glutamyl-tRNA-Glu | cytosol | 6.1.1.17, 6.1.1.24 | 1613_._165_._peg_._1532 | -
rxn04052_c: precorrin-8X methylmutase | 2 H+ + Cobalt-precorrin 8 <-> Cobyrinate | cytosol | 5.4.1.2, 5.4.99.60 | 1613_._165_._peg_._877 | -
rxn03512_c: Precorrin 8X 11,12-methylmutase | 3 H+ + Precorrin 8 <-> Hydrogenobyrinate | cytosol | 5.4.1.2, 5.4.99.61 | 1613_._165_._peg_._877 | -
rxn05029_c: ATP:cobinamide Cobeta-adenosyltransferase | ATP + H+ + Cobinamide -> Triphosphate + Adenosyl cobinamide | cytosol | 2.5.1.17 | - | -
rxn03536_c: Adenosyl cobinamide kinase | ATP + Adenosyl cobinamide <-> ADP + H+ + Adenosyl cobinamide phosphate | cytosol | 2.7.1.156 | 1613_._165_._peg_._1745 | -
rxn04413_c: rxn04413 | GTP + Adenosyl cobinamide <-> GDP + H+ + Adenosyl cobinamide phosphate | cytosol | 2.7.1.156 | 1613_._165_._peg_._1745 | -
rxn03537_c: Adenosyl cobinamide phosphate guanyltransferase | GTP + Adenosyl cobinamide phosphate -> PPi + H+ + Adenosylcobinamide-GDP | cytosol | 2.7.7.62 | - | -
rxn03538_c: Adenosylcobalamin 5'-phosphate synthase | alpha-Ribazole + Adenosylcobinamide-GDP -> H+ + GMP + Calomide | cytosol | 2.7.8.26 | - | -
rxn00224_c: protoheme ferro-lyase (protoporphyrin-forming) | Heme + 2 H+ -> Protoporphyrin + Fe2+ | cytosol | 4.99.1.1 | - | -
rxn02304_c: Protoporphyrinogen-IX:oxygen oxidoreductase | 6 H2O + 2 Protoporphyrin -> 3 O2 + 2 ProtoporphyrinogenIX | cytosol | 1.3.3.4 | - | -
rxn02303_c: Coproporphyrinogen:oxygen oxidoreductase(decarboxylating) | 2 H2O + 2 CO2 + ProtoporphyrinogenIX -> O2 + 2 H+ + CoproporphyrinogenIII | cytosol | 1.3.3.3 | - | -
rxn02288_c: Uroporphyrinogen-III carboxy-lyase | 4 CO2 + CoproporphyrinogenIII -> 4 H+ + UroporphyrinogenIII | cytosol | 4.1.1.37 | - | -
rxn02287_c: S-Adenosyl-L-methionine:uroporphyrin-III C-methyltransferase | 2 S-Adenosyl-L-methionine + UroporphyrinogenIII -> 2 S-Adenosyl-homocysteine + H+ + Precorrin 2 | cytosol | 2.1.1.107 | - | -
rxn02774_c: S-Adenosyl-L-methionine:uroporphyrin-III C-methyltransferase | NAD + Precorrin 2 -> NADH + 2 H+ + Sirohydrochlorin | cytosol | 1.3.1.76 | - | -
rxn02056_c: S-Adenosyl-L-methionine:uroporphyrin-III C-methyltransferase | Sirohydrochlorin + Fe2+ -> 2 H+ + Siroheme | cytosol | 4.99.1.4 | - | -
rxn02897_c: Nicotinate-nucleotide:dimethylbenzimidazole phospho-D-ribosyltransferase | Nicotinate ribonucleotide + Dimethylbenzimidazole -> H+ + Niacin + alpha-Ribazole 5'-phosphate | cytosol | 2.4.2.21 | - | -
rxn03150_c: alpha-ribazole 5-phosphate phosphatase | H2O + alpha-Ribazole 5'-phosphate -> Phosphate + alpha-Ribazole | cytosol | 3.1.3.73 | - | -